1717.498 (emmamglass/PATHGENN): Nitrogen metabolism
Organism: Corynebacterium diphtheriae
6 reactions and 11 genes.
The model file names no subsystems; reactions are grouped by the subsystem or pathway that their identifiers have in BiGG, VMH, KEGG or MetaCyc, so a group may be only a fragment of its pathway.
The model names genes by KEGG entries, such as cdi:DIP1331. These are probably homologs, not this organism's own genes.

1. ATP:carbamate phosphotransferase (rxn01016_c), EC 2.7.2.2
   Carbamate + ATP <-> ADP + Carbamoylphosphate  (cytosol)
   Genes: cdi:DIP1331 or haxi:HAALTHF_04080n or cdi:DIP1332

2. ethylnitronate:oxygen 2-oxidoreductase (nitrite-forming) (rxn14250_c), EC 1.13.12.16
   Ethylnitronate + O2 + H+ + FMNH2 <-> H2O + FMN + Acetaldehyde + Nitrite  (cytosol)
   Genes: cdb:CDBH8_1365

3. Nitrite Reductase (No-Forming) (rxn35316_c), EC 1.7.2.1
   H+ + Nitrite + Cytochrome c2+ <-> NO + H2O + Cytochrome c3+  (cytosol)
   Genes: prv:G7070_11215 or cdi:DIP1876 or brv:CFK39_03585

4. ammonia:ferricytochrome-c oxidoreductase (rxn03978_c), EC 1.7.2.2
   2 H2O + NH3 + 6 Cytochrome c3+ <-> 7 H+ + Nitrite + 6 Cytochrome c2+  (cytosol)
   Genes: ebt:EBL_c30780

5. Nitric-Oxide:Oxidized Azurin Oxidoreductase (rxn05890_c), EC 1.7.2.1
   Oxidized azurin + H2O + NO <-> Reduced azurin + H+ + Nitrite  (cytosol)
   Genes: prv:G7070_11215 or cdi:DIP1876 or brv:CFK39_03585

6. reduced ferredoxin:dinitrogen oxidoreductase (ATP-hydrolysing) (rxn06874_c), EC 1.18.6.1
   N2 + 16 H2O + 16 ATP + 8 Reducedferredoxin <-> 16 ADP + 16 Phosphate + 2 NH3 + 6 H+ + 8 Oxidizedferredoxin + H2  (cytosol)
   Genes: ccl:Clocl_2292 or mtw:CQW49_08730 or geo:Geob_2455